target_model_Cluster16_nrps (kaist-sbml/gem): Nitrogen Metabolism
Organism: an organism or community that the file does not name
5 reactions and 10 genes.

- Allantoin + H2O -> Allantoate + H+ in the cytoplasm. allantoinase (EC 3.5.2.5), encoded by XNR_RS26595 or XNR_RS02780 or XNR_RS02405.
- H2O + Allantoate -> Urea + (-)-Ureidoglycolate in the cytoplasm. allantoicase, encoded by XNR_RS21300.
- 2 Nitric oxide + 2 O2 + Nicotinamide adenine dinucleotide - reduced -> 2 Nitrate + Nicotinamide adenine dinucleotide + H+ in the cytoplasm. nitric oxide dioxygenase (EC 1.14.12.17), encoded by XNR_RS07725.
- 2 H+ [cytoplasm] + Menaquinol 9 [cytoplasm] + Nitrate [cytoplasm] -> 2 H+ [extracellular] + Nitrite [cytoplasm] + H2O [cytoplasm] + Menaquinone 9 [cytoplasm]. Nitrate reductase (menaquinol-9), encoded by (XNR_RS02030 and XNR_RS02035 and XNR_RS02040 and XNR_RS02045) or (XNR_RS02030 and XNR_RS02035 and XNR_RS02040 and XNR_RS02045) or (XNR_RS02045 and XNR_RS02040 and XNR_RS02035 and XNR_RS02030) or SCO2473.
- Nicotinamide adenine dinucleotide phosphate - reduced + 2 Nitric oxide + 2 O2 -> H+ + Nicotinamide adenine dinucleotide phosphate + 2 Nitrate in the cytoplasm. nitric oxide dioxygenase (EC 1.14.12.17), encoded by XNR_RS07725.

Genes: XNR_RS21300, XNR_RS26595, XNR_RS02780, XNR_RS02405, XNR_RS02030, XNR_RS02035, XNR_RS02040, XNR_RS02045, SCO2473, XNR_RS07725